One subsystem of R_bromii (behzadk/ParaGEM), a genome-scale metabolic model of an organism or community that the file does not name: 99 reactions and 36 genes.
The model file names no subsystems; reactions are grouped by the subsystem or pathway that their identifiers have in BiGG, VMH, KEGG or MetaCyc, so a group may be only a fragment of its pathway.

- Acetoacetyl-ACP + H+ + NADPH <-> (3R)-3-Hydroxyacyl-[acyl-carrier protein] + NADP+ in the cytosol. 3-oxoacyl-[acyl-carrier-protein] reductase (n-C4:0) (EC 1.1.1.100), encoded by ATCC27255_01241 or ATCC27255_01716.
- (3R)-3-Hydroxyacyl-[acyl-carrier protein] -> But-2-enoyl-[acyl-carrier protein] + H2O in the cytosol. 3-hydroxyacyl-[acyl-carrier-protein] dehydratase (n-C4:0) (EC 4.2.1.58), encoded by ATCC27255_01719 or ATCC27255_01853.
- But-2-enoyl-[acyl-carrier protein] + H+ + NADH -> Butyryl-ACP (n-C4:0ACP) + NAD+ in the cytosol. Enoyl-[acyl-carrier-protein] reductase (NADH) (n-C4:0) (EC 2.3.1.-), encoded by ATCC27255_01714.
- Butyryl-ACP (n-C4:0ACP) + H+ + Malonyl-[acyl-carrier protein] -> 3-Oxohexanoyl-[acyl-carrier protein] + Acyl carrier protein + CO2 in the cytosol. 3-oxoacyl-[acyl-carrier-protein] synthase (n-C6:0) (EC 2.3.1.86), encoded by ATCC27255_01717 or ATCC27255_01855.
- 3-Oxohexanoyl-[acyl-carrier protein] + H+ + NADPH <-> (R)-3-Hydroxyhexanoyl-[acyl-carrier protein] + NADP+ in the cytosol. 3-oxoacyl-[acyl-carrier-protein] reductase (n-C6:0) (EC 2.3.1.86), encoded by ATCC27255_01241 or ATCC27255_01716.
- (R)-3-Hydroxyhexanoyl-[acyl-carrier protein] -> H2O + Trans-Hex-2-enoyl-[acyl-carrier protein] in the cytosol. 3-hydroxyacyl-[acyl-carrier-protein] dehydratase (n-C6:0) (EC 4.2.1.59), encoded by ATCC27255_01719 or ATCC27255_01853.
- H+ + NADH + Trans-Hex-2-enoyl-[acyl-carrier protein] -> Hexanoyl-ACP (n-C6:0ACP) + NAD+ in the cytosol. Enoyl-[acyl-carrier-protein] reductase (NADH) (n-C6:0) (EC 2.3.1.-), encoded by ATCC27255_01714.
- H+ + Hexanoyl-ACP (n-C6:0ACP) + Malonyl-[acyl-carrier protein] -> 3-Oxooctanoyl-[acyl-carrier protein] + Acyl carrier protein + CO2 in the cytosol. 3-oxoacyl-[acyl-carrier-protein] synthase (n-C8:0) (EC 2.3.1.86), encoded by ATCC27255_01717 or ATCC27255_01855.
- 3-Oxooctanoyl-[acyl-carrier protein] + H+ + NADPH <-> (R)-3-Hydroxyoctanoyl-[acyl-carrier protein] + NADP+ in the cytosol. 3-oxoacyl-[acyl-carrier-protein] reductase (n-C8:0) (EC 2.3.1.86), encoded by ATCC27255_01241 or ATCC27255_01716.
- (R)-3-Hydroxyoctanoyl-[acyl-carrier protein] -> H2O + Trans-Oct-2-enoyl-[acyl-carrier protein] in the cytosol. 3-hydroxyacyl-[acyl-carrier-protein] dehydratase (n-C8:0) (EC 4.2.1.59), encoded by ATCC27255_01719 or ATCC27255_01853.
- H+ + NADH + Trans-Oct-2-enoyl-[acyl-carrier protein] -> NAD+ + Octanoyl-ACP (n-C8:0ACP) in the cytosol. Enoyl-[acyl-carrier-protein] reductase (NADH) (n-C8:0) (EC 2.3.1.-), encoded by ATCC27255_01714.
- H+ + Malonyl-[acyl-carrier protein] + Octanoyl-ACP (n-C8:0ACP) -> 3-Oxodecanoyl-[acyl-carrier protein] + Acyl carrier protein + CO2 in the cytosol. 3-oxoacyl-[acyl-carrier-protein] synthase (n-C10:0) (EC 2.3.1.86), encoded by ATCC27255_01717 or ATCC27255_01855.
- 3-Oxodecanoyl-[acyl-carrier protein] + H+ + NADPH <-> (R)-3-Hydroxydecanoyl-[acyl-carrier protein] + NADP+ in the cytosol. 3-oxoacyl-[acyl-carrier-protein] reductase (n-C10:0) (EC 2.3.1.86), encoded by ATCC27255_01241 or ATCC27255_01716.
- (R)-3-Hydroxydecanoyl-[acyl-carrier protein] -> H2O + Trans-Dec-2-enoyl-[acyl-carrier protein] in the cytosol. 3-hydroxyacyl-[acyl-carrier-protein] dehydratase (n-C10:0) (EC 4.2.1.59), encoded by ATCC27255_01719 or ATCC27255_01853.
- H+ + NADH + Trans-Dec-2-enoyl-[acyl-carrier protein] -> Decanoyl-ACP (n-C10:0ACP) + NAD+ in the cytosol. Enoyl-[acyl-carrier-protein] reductase (NADH) (n-C10:0) (EC 2.3.1.-), encoded by ATCC27255_01714.
- Decanoyl-ACP (n-C10:0ACP) + H+ + Malonyl-[acyl-carrier protein] -> 3-Oxododecanoyl-[acyl-carrier protein] + Acyl carrier protein + CO2 in the cytosol. 3-oxoacyl-[acyl-carrier-protein] synthase (n-C12:0) (EC 2.3.1.86), encoded by ATCC27255_01717 or ATCC27255_01855.
- 3-Oxododecanoyl-[acyl-carrier protein] + H+ + NADPH <-> (R)-3-Hydroxydodecanoyl-[acyl-carrier protein] + NADP+ in the cytosol. 3-oxoacyl-[acyl-carrier-protein] reductase (n-C12:0) (EC 2.3.1.86), encoded by ATCC27255_01241 or ATCC27255_01716.
- (R)-3-Hydroxydodecanoyl-[acyl-carrier protein] -> H2O + Trans-Dodec-2-enoyl-[acyl-carrier protein] in the cytosol. 3-hydroxyacyl-[acyl-carrier-protein] dehydratase (n-C12:0) (EC 4.2.1.59), encoded by ATCC27255_01719 or ATCC27255_01853.
- H+ + NADH + Trans-Dodec-2-enoyl-[acyl-carrier protein] -> Dodecanoyl-ACP (n-C12:0ACP) + NAD+ in the cytosol. Enoyl-[acyl-carrier-protein] reductase (NADH) (n-C12:0) (EC 2.3.1.-), encoded by ATCC27255_01714.
- Dodecanoyl-ACP (n-C12:0ACP) + H+ + Malonyl-[acyl-carrier protein] -> 3-Oxotetradecanoyl-[acyl-carrier protein] + Acyl carrier protein + CO2 in the cytosol. 3-oxoacyl-[acyl-carrier-protein] synthase (n-C14:0) (EC 2.3.1.86), encoded by ATCC27255_01717 or ATCC27255_01855.
- 3-Oxotetradecanoyl-[acyl-carrier protein] + H+ + NADPH <-> (R)-3-Hydroxytetradecanoyl-[acyl-carrier protein] + NADP+ in the cytosol. 3-oxoacyl-[acyl-carrier-protein] reductase (n-C14:0) (EC 2.3.1.86), encoded by ATCC27255_01241 or ATCC27255_01716.
- (R)-3-Hydroxytetradecanoyl-[acyl-carrier protein] -> H2O + Trans-Tetradec-2-enoyl-[acyl-carrier protein] in the cytosol. 3-hydroxyacyl-[acyl-carrier-protein] dehydratase (n-C14:0) (EC 4.2.1.59), encoded by ATCC27255_01719 or ATCC27255_01853.
- H+ + NADH + Trans-Tetradec-2-enoyl-[acyl-carrier protein] -> Myristoyl-ACP (n-C14:0ACP) + NAD+ in the cytosol. Enoyl-[acyl-carrier-protein] reductase (NADH) (n-C14:0) (EC 2.3.1.-), encoded by ATCC27255_01714.
- H+ + Malonyl-[acyl-carrier protein] + Myristoyl-ACP (n-C14:0ACP) -> 3-Oxohexadecanoyl-[acyl-carrier protein] + Acyl carrier protein + CO2 in the cytosol. 3-oxoacyl-[acyl-carrier-protein] synthase (n-C16:0) (EC 2.3.1.86), encoded by ATCC27255_01717 or ATCC27255_01855.
- 3-Oxohexadecanoyl-[acyl-carrier protein] + H+ + NADPH <-> R-3-hydroxypalmitoyl-[acyl-carrier protein] + NADP+ in the cytosol. 3-oxoacyl-[acyl-carrier-protein] reductase (n-C16:0) (EC 2.3.1.86), encoded by ATCC27255_01241 or ATCC27255_01716.
- R-3-hydroxypalmitoyl-[acyl-carrier protein] -> H2O + Trans-Hexadec-2-enoyl-[acyl-carrier protein] in the cytosol. 3-hydroxyacyl-[acyl-carrier-protein] dehydratase (n-C16:0) (EC 4.2.1.59), encoded by ATCC27255_01719 or ATCC27255_01853.
- H+ + NADH + Trans-Hexadec-2-enoyl-[acyl-carrier protein] -> NAD+ + Palmitoyl-ACP (n-C16:0ACP) in the cytosol. Enoyl-[acyl-carrier-protein] reductase (NADH) (n-C16:0) (EC 1.3.1.9), encoded by ATCC27255_01714.
- H+ + Malonyl-[acyl-carrier protein] + Palmitoyl-ACP (n-C16:0ACP) -> 3-Oxooctadecanoyl-[acyl-carrier protein] + Acyl carrier protein + CO2 in the cytosol. 3-oxoacyl-[acyl-carrier-protein] synthase (n-C18:0) (EC 2.3.1.41), encoded by ATCC27255_01717 or ATCC27255_01855.
- 3-Oxooctadecanoyl-[acyl-carrier protein] + H+ + NADPH <-> (R)-3-Hydroxyoctadecanoyl-[acyl-carrier protein] + NADP+ in the cytosol. 3-oxoacyl-[acyl-carrier-protein] reductase (n-C18:0) (EC 1.1.1.100), encoded by ATCC27255_01241 or ATCC27255_01716.
- (R)-3-Hydroxyoctadecanoyl-[acyl-carrier protein] -> H2O + Trans-octadec-2-enoyl-[acyl-carrier protein] in the cytosol. 3-hydroxyacyl-[acyl-carrier-protein] dehydratase (n-C18:0) (EC 4.2.1.61), encoded by ATCC27255_01719 or ATCC27255_01853.
- H+ + NADH + Trans-octadec-2-enoyl-[acyl-carrier protein] -> NAD+ + Octadecanoyl-ACP (n-C18:0ACP) in the cytosol. Enoyl-[acyl-carrier-protein] reductase (NADH) (n-C18:0) (EC 1.3.1.9), encoded by ATCC27255_01714.
- Acyl carrier protein + ATP + Hexadecenoate (n-C16:1) -> AMP + Cis-hexadec-9-enoyl-[acyl-carrier protein] (n-C16:1) + Diphosphate in the cytosol. Acyl-[acyl-carrier-protein] synthetase  (n-C16:1), no gene assigned.
- H+ + Cis-hexadec-9-enoyl-[acyl-carrier protein] (n-C16:1) + Malonyl-[acyl-carrier protein] -> 3-oxo-cis-vacc-11-enoyl-[acyl-carrier protein] + Acyl carrier protein + CO2 in the cytosol. 3-oxoacyl-[acyl-carrier-protein] synthase (n-C18:1) (EC 2.3.1.179), encoded by ATCC27255_01717 or ATCC27255_01855.
- 3-oxo-cis-vacc-11-enoyl-[acyl-carrier protein] + H+ + NADPH -> (R)-3-hydroxy-cis-vacc-11-enoyl-[acyl-carrier protein] + NADP+ in the cytosol. 3-oxoacyl-[acyl-carrier-protein] reductase (n-C18:1) (EC 1.1.1.100), encoded by ATCC27255_01241 or ATCC27255_01716.
- (R)-3-hydroxy-cis-vacc-11-enoyl-[acyl-carrier protein] -> H2O + Trans-3-cis-11-vacceoyl-[acyl-carrier protein] in the cytosol. 3-hydroxyacyl-[acyl-carrier-protein] dehydratase (n-C18:1) (EC 4.2.1.61), encoded by ATCC27255_01719 or ATCC27255_01853.
- H+ + NADH + Trans-3-cis-11-vacceoyl-[acyl-carrier protein] -> NAD+ + Cis-octadec-11-enoyl-[acyl-carrier protein] (n-C18:1) in the cytosol. Enoyl-[acyl-carrier-protein] reductase (NADH) (n-C18:1) (EC 1.3.1.9), encoded by ATCC27255_01714.
- Acyl carrier protein + ATP + Octadecenoate (n-C18:1) -> AMP + Cis-octadec-11-enoyl-[acyl-carrier protein] (n-C18:1) + Diphosphate in the cytosol. Acyl-[acyl-carrier-protein] synthetase  (n-C18:1), no gene assigned.
- Acyl carrier protein + ATP + Dodecanoate (n-C12:0) -> AMP + Dodecanoyl-ACP (n-C12:0ACP) + Diphosphate in the cytosol. Acyl-[acyl-carrier-protein] synthetase  (n-C12:0) (EC 6.2.1.), no gene assigned.
- Trans-Dec-2-enoyl-[acyl-carrier protein] <-> Cis-dec-3-enoyl-[acyl-carrier protein] (n-C10:1) in the cytosol. Trans-2-decenoyl-ACP isomerase, encoded by ATCC27255_01719.
- Cis-dec-3-enoyl-[acyl-carrier protein] (n-C10:1) + H+ + Malonyl-[acyl-carrier protein] -> 3-oxo-cis-dodec-5-enoyl-[acyl-carrier protein] + Acyl carrier protein + CO2 in the cytosol. 3-oxoacyl-[acyl-carrier-protein] synthase (n-C12:1) (EC 2.3.1.41), encoded by ATCC27255_01717.
- 3-oxo-cis-dodec-5-enoyl-[acyl-carrier protein] + H+ + NADPH -> (R)-3-hydroxy-cis-dodec-5-enoyl-[acyl-carrier protein] + NADP+ in the cytosol. 3-oxoacyl-[acyl-carrier-protein] reductase (n-C12:1) (EC 1.1.1.100), encoded by ATCC27255_01241 or ATCC27255_01716.
- (R)-3-hydroxy-cis-dodec-5-enoyl-[acyl-carrier protein] -> H2O + Trans-3-cis-5-dodecenoyl-[acyl-carrier protein] in the cytosol. 3-hydroxyacyl-[acyl-carrier-protein] dehydratase (n-C12:1) (EC 4.2.1.61), encoded by ATCC27255_01719 or ATCC27255_01853.
- H+ + NADH + Trans-3-cis-5-dodecenoyl-[acyl-carrier protein] -> Cis-dodec-5-enoyl-[acyl-carrier protein] (n-C12:1) + NAD+ in the cytosol. Enoyl-[acyl-carrier-protein] reductase (NADH) (n-C12:1) (EC 1.3.1.9), encoded by ATCC27255_01714.
- Cis-dodec-5-enoyl-[acyl-carrier protein] (n-C12:1) + H+ + Malonyl-[acyl-carrier protein] -> 3-oxo-cis-myristol-7-eoyl-[acyl-carrier protein] + Acyl carrier protein + CO2 in the cytosol. 3-oxoacyl-[acyl-carrier-protein] synthase (n-C14:1) (EC 2.3.1.41), encoded by ATCC27255_01717.
- 3-oxo-cis-myristol-7-eoyl-[acyl-carrier protein] + H+ + NADPH -> (R)-3-hydroxy-cis-myristol-7-eoyl-[acyl-carrier protein] + NADP+ in the cytosol. 3-oxoacyl-[acyl-carrier-protein] reductase (n-C14:1) (EC 1.1.1.100), encoded by ATCC27255_01241 or ATCC27255_01716.
- (R)-3-hydroxy-cis-myristol-7-eoyl-[acyl-carrier protein] -> H2O + Trans-3-cis-7-myristoleoyl-[acyl-carrier protein] in the cytosol. 3-hydroxyacyl-[acyl-carrier-protein] dehydratase (n-C14:1) (EC 4.2.1.61), encoded by ATCC27255_01719 or ATCC27255_01853.
- H+ + NADH + Trans-3-cis-7-myristoleoyl-[acyl-carrier protein] -> NAD+ + Cis-tetradec-7-enoyl-[acyl-carrier protein] (n-C14:1) in the cytosol. Enoyl-[acyl-carrier-protein] reductase (NADH) (n-C14:1) (EC 1.3.1.9), encoded by ATCC27255_01714.
- H+ + Malonyl-[acyl-carrier protein] + Cis-tetradec-7-enoyl-[acyl-carrier protein] (n-C14:1) -> 3-oxo-cis-palm-9-eoyl-[acyl-carrier protein] + Acyl carrier protein + CO2 in the cytosol. 3-oxoacyl-[acyl-carrier-protein] synthase (n-C16:1) (EC 2.3.1.41), encoded by ATCC27255_01717.
- 3-oxo-cis-palm-9-eoyl-[acyl-carrier protein] + H+ + NADPH -> (R)-3-hydroxy-cis-palm-9-eoyl-[acyl-carrier protein] + NADP+ in the cytosol. 3-oxoacyl-[acyl-carrier-protein] reductase (n-C16:1) (EC 1.1.1.100), encoded by ATCC27255_01241 or ATCC27255_01716.
- (R)-3-hydroxy-cis-palm-9-eoyl-[acyl-carrier protein] -> H2O + Trans-3-cis-9-palmitoleoyl-[acyl-carrier protein] in the cytosol. 3-hydroxyacyl-[acyl-carrier-protein] dehydratase (n-C16:1) (EC 4.2.1.61), encoded by ATCC27255_01719 or ATCC27255_01853.
- H+ + NADH + Trans-3-cis-9-palmitoleoyl-[acyl-carrier protein] -> Cis-hexadec-9-enoyl-[acyl-carrier protein] (n-C16:1) + NAD+ in the cytosol. Enoyl-[acyl-carrier-protein] reductase (NADH) (n-C16:1) (EC 1.3.1.9), encoded by ATCC27255_01714.
- 2 D-Alanine + ATP <-> ADP + D-Alanyl-D-alanine + H+ + Phosphate in the cytosol. D-alanine-D-alanine ligase (reversible) (EC 6.3.2.4), encoded by ATCC27255_00749.
- D-Alanyl-D-alanine + ATP + UDP-N-acetylmuramoyl-L-alanyl-D-gamma-glutamyl-meso-2,6-diaminopimelate -> ADP + H+ + Phosphate + UDP-N-acetylmuramoyl-L-alanyl-D-glutamyl-meso-2,6-diaminopimeloyl-D-alanyl-D-alanine in the cytosol. UDP-N-acetylmuramoyl-L-alanyl-D-glutamyl-meso-2,6-diaminopimeloyl-D-alanyl-D-alanine synthetase (EC 6.3.2.10), encoded by ATCC27255_00748.
- Undecaprenyl phosphate + UDP-N-acetylmuramoyl-L-alanyl-D-glutamyl-meso-2,6-diaminopimeloyl-D-alanyl-D-alanine -> Undecaprenyl-diphospho-N-acetylmuramoyl-L-alanyl-D-glutamyl-meso-2,6-diaminopimeloyl-D-alanyl-D-alanine + UMP in the cytosol. Phospho-N-acetylmuramoyl-pentapeptide-transferase (meso-2,6-diaminopimelate) (EC 2.7.8.13), encoded by ATCC27255_01727.
- UDP-N-acetyl-D-glucosamine + Undecaprenyl-diphospho-N-acetylmuramoyl-L-alanyl-D-glutamyl-meso-2,6-diaminopimeloyl-D-alanyl-D-alanine -> H+ + Undecaprenyl-diphospho-N-acetylmuramoyl-(N-acetylglucosamine)-L-ala-D-glu-meso-2,6-diaminopimeloyl-D-ala-D-ala + UDP in the cytosol. UDP-N-acetylglucosamine-N-acetylmuramyl-(pentapeptide)pyrophosphoryl-undecaprenol N-acetylglucosamine transferase (EC 2.4.1.227), encoded by ATCC27255_00981 or ATCC27255_01729.
- H2O + Stearoyl-CoA (n-C18:0CoA) -> CoA + H+ + Octadecanoate (n-C18:0) in the cytosol. Fatty-acid-CoA thioesterase (octadecanoate) (EC 3.1.2.2), no gene assigned.
- ATP [cytosol] + CoA [cytosol] + H+ [periplasm] + Tetradecenoate (n-C14:1) [periplasm] -> AMP [cytosol] + H+ [cytosol] + Diphosphate [cytosol] + Tetradecenoyl-CoA (n-C14:1CoA) [cytosol]. Fatty-acid-CoA ligase (tetradecenoate transport via vectoral Co-A coupling), no gene assigned.
- ATP [cytosol] + CoA [cytosol] + H+ [periplasm] + Hexadecenoate (n-C16:1) [periplasm] -> AMP [cytosol] + H+ [cytosol] + Hexadecenoyl-CoA (n-C16:1CoA) [cytosol] + Diphosphate [cytosol]. Fatty-acid-CoA ligase (hexadecenoate transport via vectoral Co-A coupling), no gene assigned.
- H2O + Hexadecenoyl-CoA (n-C16:1CoA) -> CoA + H+ + Hexadecenoate (n-C16:1) in the cytosol. Fatty-acid-CoA thioesterase (hexadecenoate), no gene assigned.
- ATP [cytosol] + CoA [cytosol] + H+ [periplasm] + Octadecenoate (n-C18:1) [periplasm] -> AMP [cytosol] + H+ [cytosol] + Octadecenoyl-CoA (n-C18:1CoA) [cytosol] + Diphosphate [cytosol]. Fatty-acid-CoA ligase (octadecenoate transport via vectoral Co-A coupling), no gene assigned.
- Acetyl-CoA + D-Glucosamine 1-phosphate -> N-Acetyl-D-glucosamine 1-phosphate + CoA + H+ in the cytosol. Glucosamine-1-phosphate N-acetyltransferase (EC 2.3.1.157), encoded by ATCC27255_00396 or ATCC27255_00948.
- N-Acetyl-D-glucosamine 1-phosphate + H+ + UTP -> Diphosphate + UDP-N-acetyl-D-glucosamine in the cytosol. UDP-N-acetylglucosamine diphosphorylase (EC 2.7.7.23), encoded by ATCC27255_00396 or ATCC27255_00948.
- UDP-N-acetyl-D-glucosamine <-> UDP-N-acetyl-D-mannosamine in the cytosol. UDP-N-acetylglucosamine 2-epimerase (EC 5.1.3.14), encoded by ATCC27255_00345.
- Phosphoenolpyruvate + UDP-N-acetyl-D-glucosamine -> Phosphate + UDP-N-acetyl-3-O-(1-carboxyvinyl)-D-glucosamine in the cytosol. UDP-N-acetylglucosamine 1-carboxyvinyltransferase (EC 2.5.1.7), encoded by ATCC27255_01105 or ATCC27255_01730.
- H+ + NADPH + UDP-N-acetyl-3-O-(1-carboxyvinyl)-D-glucosamine -> NADP+ + UDP-N-acetylmuramate in the cytosol. UDP-N-acetylenolpyruvoylglucosamine reductase (EC 1.3.1.98), encoded by ATCC27255_00534.
- L-Alanine + ATP + UDP-N-acetylmuramate -> ADP + H+ + Phosphate + UDP-N-acetylmuramoyl-L-alanine in the cytosol. UDP-N-acetylmuramoyl-L-alanine synthetase (EC 6.3.2.8), encoded by ATCC27255_00610.
- ATP + D-Glutamate + UDP-N-acetylmuramoyl-L-alanine -> ADP + H+ + Phosphate + UDP-N-acetylmuramoyl-L-alanyl-D-glutamate in the cytosol. UDP-N-acetylmuramoyl-L-alanyl-D-glutamate synthetase (EC 6.3.2.9), encoded by ATCC27255_00251.
- Meso-2,6-Diaminoheptanedioate + ATP + UDP-N-acetylmuramoyl-L-alanyl-D-glutamate -> ADP + H+ + Phosphate + UDP-N-acetylmuramoyl-L-alanyl-D-gamma-glutamyl-meso-2,6-diaminopimelate in the cytosol. UDP-N-acetylmuramoyl-L-alanyl-D-glutamyl-meso-2,6-diaminopimelate synthetase (EC 6.3.2.13), encoded by ATCC27255_00043 or ATCC27255_00989.
- CTP + D-Glucose 1-phosphate + H+ <-> Diphosphate + CDP-glucose in the cytosol. Alpha-D-glucose cytidylyltransferase (EC 2.7.7.33), encoded by ATCC27255_00864.
- CDP-glucose -> H2O + CDP-4-dehydro-6-deoxy-D-glucose in the cytosol. CDP glucose 4 6 dehydratase (EC 4.2.1.45), no gene assigned.
- H+ + NADH + CDP-4-dehydro-6-deoxy-D-glucose -> H2O + NAD+ + CDP-4-dehydro-3-6-dideoxy-D-glucose in the cytosol. CDP 4 dehydro 6 deoxyglucose reductase, no gene assigned.
- H+ + NADH + CDP-4-dehydro-3-6-dideoxy-D-glucose -> NAD+ + CDP-abequose in the cytosol. CDP abequose synthase, no gene assigned.
- CDP-abequose + Undecaprenyl diphosphate galactose-rhamnose-mannose -> CDP + H+ + Undecaprenyl diphosphate galactose-rhamnose-mannose-abequose in the cytosol. Abequosyl transferase, no gene assigned.
- Acetyl-CoA + Undecaprenyl diphosphate galactose-rhamnose-mannose-abequose -> CoA + Undecaprenyl diphosphate galactose-rhamnose-mannose-abequose-acetyl in the cytosol. O-antigen Acetyl-Transferase, no gene assigned.
- DTTP + D-Glucose 1-phosphate + H+ -> DTDPglucose + Diphosphate in the cytosol. Glucose-1-phosphate thymidylyltransferase (EC 2.7.7.24), encoded by ATCC27255_00864 or ATCC27255_01556.
- DTDPglucose -> DTDP-4-dehydro-6-deoxy-D-glucose + H2O in the cytosol. DTDPglucose 4,6-dehydratase (EC 4.2.1.46), encoded by ATCC27255_00863 or ATCC27255_01557.
- DTDP-4-dehydro-6-deoxy-D-glucose -> DTDP-4-dehydro-6-deoxy-L-mannose in the cytosol. DTDP-4-dehydrorhamnose 3,5-epimerase (EC 5.1.3.13), encoded by ATCC27255_00861.
- DTDP-4-dehydro-6-deoxy-L-mannose + H+ + NADPH -> DTDP-L-rhamnose + NADP+ in the cytosol. DTDP-4-dehydrorhamnose reductase (EC 1.1.1.133), no gene assigned.
- DTDP-L-rhamnose + Undecaprenyl diphosphate galactose -> DTDP + H+ + Undecaprenyl diphosphate galactose-rhamnose in the cytosol. Rhamnosyl transferase, no gene assigned.
- GDP-D-mannose + Undecaprenyl diphosphate galactose-rhamnose -> GDP + H+ + Undecaprenyl diphosphate galactose-rhamnose-mannose in the cytosol. Mannosyl transferase, no gene assigned.
- D-Glucose 1-phosphate + H+ + UTP -> Diphosphate + UDPglucose in the cytosol. UTP-glucose-1-phosphate uridylyltransferase (irreversible) (EC 2.7.7.9), encoded by ATCC27255_00265.
- H2O + 2 NAD+ + UDPglucose -> 3 H+ + 2 NADH + UDP-D-glucuronate in the cytosol. UDPglucose 6-dehydrogenase (EC 1.1.1.22), encoded by ATCC27255_00351.
- D-Fructose 6-phosphate + L-Glutamine -> D-Glucosamine 6-phosphate + L-Glutamate in the cytosol. Glutamine-fructose-6-phosphate transaminase (EC 2.6.1.16), encoded by ATCC27255_01468.
- D-Glucosamine 1-phosphate <-> D-Glucosamine 6-phosphate in the cytosol. Phosphoglucosamine mutase (EC 5.4.2.10), encoded by ATCC27255_00581.
- D-Glutamate <-> L-Glutamate in the cytosol. Glutamate racemase (EC 5.1.1.3), encoded by ATCC27255_01055.
- GDP + H+ + D-Mannose 1-phosphate -> GDP-D-mannose + Phosphate in the cytosol. Mannose-1-phosphate guanylyltransferase (GDP) (EC 2.7.7.22), no gene assigned.
- H2O + Two linked disacharide pentapeptide and tripeptide murein units (uncrosslinked, middle of chain) -> D-Alanine + Two linked disacharide tetrapeptide and tripeptide murein units (uncrosslinked, middle of chain) in the extracellular space. Murein D,D-carboxypeptidase (murein5p3p) (periplasm) (EC 3.4.16.4), encoded by ATCC27255_00101 or ATCC27255_01252.
- 2 Undecaprenyl-diphospho-N-acetylmuramoyl-(N-acetylglucosamine)-L-ala-D-glu-meso-2,6-diaminopimeloyl-D-ala-D-ala -> 2 H+ + Two linked disacharide pentapeptide murein units (uncrosslinked, middle of chain) + 2 Undecaprenyl diphosphate in the extracellular space. Murein polymerizing transglycosylase, encoded by ATCC27255_01712.
- Two linked disacharide pentapeptide murein units (uncrosslinked, middle of chain) -> D-Alanine + Two disacharide linked murein units, pentapeptide crosslinked tetrapeptide (A2pm->D-ala) (middle of chain) in the extracellular space. Murein crosslinking transpeptidase 1A:(A2pm->D-ala) (periplasm), encoded by ATCC27255_01712.
- H2O + Two disacharide linked murein units, pentapeptide crosslinked tetrapeptide (A2pm->D-ala) (middle of chain) -> D-Alanine + Two disacharide linked murein units, tetrapeptide corsslinked tetrapeptide (A2pm->D-ala) (middle of chain) in the extracellular space. Murein D,D-carboxypeptidase (murein5px4p) (periplasm) (EC 3.4.16.4), encoded by ATCC27255_00101 or ATCC27255_01252.
- Two linked disacharide pentapeptide murein units (uncrosslinked, middle of chain) -> D-Alanyl-D-alanine + Two disacharide linked murein units, pentapeptide corsslinked tripeptide (A2pm->A2pm) (middle of chain) in the extracellular space. Murein crosslinking transpeptidase 1B:(A2pm->A2pm) (periplasm), encoded by ATCC27255_01712.
- H2O + Two linked disacharide pentapeptide murein units (uncrosslinked, middle of chain) -> D-Alanine + Two linked disacharide pentapeptide and tetrapeptide murein units (uncrosslinked, middle of chain) in the extracellular space. Murein D,D-carboxypeptidase (murein5p5p) (periplasm) (EC 3.4.16.4), encoded by ATCC27255_00101 or ATCC27255_01252.
- H2O + Two linked disacharide pentapeptide and tetrapeptide murein units (uncrosslinked, middle of chain) -> D-Alanine + Two linked disacharide tetrapeptide murein units (uncrosslinked, middle of chain) in the extracellular space. Murein D,D-carboxypeptidase (murein5p4p) (periplasm) (EC 3.4.16.4), encoded by ATCC27255_00101 or ATCC27255_01252.
- Two linked disacharide pentapeptide murein units (uncrosslinked, middle of chain) + Undecaprenyl-diphospho-N-acetylmuramoyl-(N-acetylglucosamine)-L-ala-D-glu-meso-2,6-diaminopimeloyl-D-ala-D-ala -> H+ + Three linked disacharide pentapeptide murein units (uncrosslinked, middle of chain) + Undecaprenyl diphosphate in the extracellular space. Murein polymerizing transglycosylase 2 (three linked units), encoded by ATCC27255_01712.
- Three linked disacharide pentapeptide murein units (uncrosslinked, middle of chain) -> 2 D-Alanine + Three disacharide linked murein units (pentapeptide crosslinked tetrapeptide (A2pm->D-ala) tetrapeptide corsslinked tetrapeptide (A2pm->D-ala)) (middle of chain) in the extracellular space. Murein crosslinking transpeptidase 1A:(A2pm->D-ala) (periplasm), encoded by ATCC27255_01712.
- H2O + Three disacharide linked murein units (pentapeptide crosslinked tetrapeptide (A2pm->D-ala) tetrapeptide corsslinked tetrapeptide (A2pm->D-ala)) (middle of chain) -> D-Alanine + Three disacharide linked murein units (tetrapeptide crosslinked tetrapeptide (A2pm->D-ala) & tetrapeptide corsslinked tetrapeptide (A2pm->D-ala)) (middle of chain) in the extracellular space. Murein D,D-carboxypeptidase (murein5px4px4p) (periplasm) (EC 3.4.16.4), encoded by ATCC27255_00101 or ATCC27255_01252.
- H2O + Undecaprenyl diphosphate -> H+ + Phosphate + Undecaprenyl phosphate in the extracellular space. Undecaprenyl-diphosphatase (periplasm), encoded by ATCC27255_00087.
- H2O + Undecaprenyl diphosphate -> H+ + Phosphate + Undecaprenyl phosphate in the cytosol. Undecaprenyl-diphosphatase, encoded by ATCC27255_00087.
- 2 H+ + Undecaprenyl phosphate + UDPgalactose -> UMP + Undecaprenyl diphosphate galactose in the cytosol. Undecaprenol-phosphate galactosephosphotransferase, no gene assigned.

Subsystem: Cell Envelope Biosynthesis